Alanine, aspartate and glutamate metabolism in Levilactobacillus brevis EW
Subsystem of Lactobacillus brevis EW (Tjmoutinho/Lactobacillus), a genome-scale metabolic model of Levilactobacillus brevis EW. It holds 11 reactions and 14 genes.
The model file names no subsystems; reactions are grouped by the subsystem or pathway that their identifiers have in BiGG, VMH, KEGG or MetaCyc, so a group may be only a fragment of its pathway.

- H2O + NADP + 4-Oxobutanoate => NADPH + Succinate + 2 H+ in the cytosol. Succinate-semialdehyde:NADP+ oxidoreductase (EC 1.2.1.16, 1.2.1.79), encoded by 1350467_._3_._peg_._1151 or 1350467_._3_._peg_._1250.
- H2O + N-Acetyl-L-aspartate <=> Acetate + L-Aspartate in the cytosol. N-Acetyl-L-aspartate amidohydrolase (EC 3.5.1.15), encoded by 1350467_._3_._peg_._1231.
- H2O + ATP + L-Aspartate + L-Glutamine => PPi + AMP + L-Glutamate + 2 H+ + L-Asparagine in the cytosol. L-aspartate:L-glutamine amido-ligase (AMP-forming) (EC 6.3.5.4), encoded by 1350467_._3_._peg_._2486.
- ATP + NH3 + L-Glutamate => ADP + Phosphate + L-Glutamine + H+ in the cytosol. L-Glutamate:ammonia ligase (ADP-forming) (EC 6.3.1.2), encoded by 1350467_._3_._peg_._407.
- 2-Oxoglutarate + L-Aspartate <=> L-Glutamate + Oxaloacetate in the cytosol. L-Aspartate:2-oxoglutarate aminotransferase (EC 2.6.1.1), encoded by 1350467_._3_._peg_._1917 or 1350467_._3_._peg_._268.
- L-Glutamate + H+ => CO2 + GABA in the cytosol. L-glutamate 1-carboxy-lyase (4-aminobutanoate-forming) (EC 4.1.1.15), encoded by 1350467_._3_._peg_._1420 or 1350467_._3_._peg_._2092 or 1350467_._3_._peg_._2682.
- H2O + L-Asparagine => NH3 + L-Aspartate in the cytosol. L-Asparagine amidohydrolase (EC 3.5.1.1, 3.5.1.38), encoded by 1350467_._3_._peg_._2103.
- ATP + NH3 + L-Aspartate => PPi + AMP + 2 H+ + L-Asparagine in the cytosol. L-Aspartate:ammonia ligase (AMP-forming) (EC 6.3.1.1, 6.3.5.4), encoded by 1350467_._3_._peg_._2294.
- H2O + NAD + 4-Oxobutanoate => NADH + Succinate + 2 H+ in the cytosol. Succinate-semialdehyde:NAD+ oxidoreductase (EC 1.2.1.16, 1.2.1.24), encoded by 1350467_._3_._peg_._1151 or 1350467_._3_._peg_._1250.
- H2O + 2 ATP + CO2 + NH3 <=> 2 ADP + Phosphate + 3 H+ + Carbamoylphosphate in the cytosol. Carbon-dioxide:ammonia ligase (ADP-forming,carbamate-phosphorylating) (EC 6.3.4.16, 6.3.4.16-), encoded by 1350467_._3_._peg_._974.
- H2O + NAD + L-Alanine <=> NADH + NH3 + Pyruvate + H+ in the cytosol. L-Alanine:NAD+ oxidoreductase (deaminating) (EC 1.4.1.1), encoded by 1350467_._3_._peg_._470.